One subsystem of AGORA 1.03 Bacteroides graminisolvens DSM 19988, a genome-scale metabolic model of Bacteroides graminisolvens DSM 19988: 22 reactions and 19 genes.

1. Deoxyribokinase, EC 2.7.1.15
   ATP + 2-deoxy-D-ribose → 2-deoxy-D-ribose 5-phosphate(2-) + ADP + H+  (cytosol)
   Genes: g.207058.CDS.23

2. 2-Deoxy-D-ribose-5-phosphate acetaldehyde-lyase
   2-deoxy-D-ribose 5-phosphate(2-) ⇌ acetaldehyde + Glyceraldehyde 3-phosphate  (cytosol)
   Genes: g.207058.CDS.889

3. 2-dehydro-3-deoxy-D-gluconate-6-phosphate
   2-Dehydro-3-deoxy-D-gluconate 6-phosphate ⇌ Glyceraldehyde 3-phosphate + pyruvate  (cytosol)
   Genes: g.207058.CDS.2087 and g.207058.CDS.2087

4. Transaldolase, EC 2.2.1.2
   Glyceraldehyde 3-phosphate + Sedoheptulose 7-phosphate ⇌ D-Erythrose 4-phosphate + D-Fructose 6-phosphate  (cytosol)
   Genes: g.207058.CDS.2502

5. Sedoheptulose 1,7-bisphosphate D-glyceraldehyde-3-phosphate-lyase, EC 4.1.2, 4.1.2.13
   Sedoheptulose 1,7-bisphosphate ⇌ Dihydroxyacetone phosphate + D-Erythrose 4-phosphate  (cytosol)
   Genes: g.207058.CDS.3138

6. Transketolase, EC 2.2.1.1
   D-Erythrose 4-phosphate + D-xylulose 5-phosphate(2-) ⇌ D-Fructose 6-phosphate + Glyceraldehyde 3-phosphate  (cytosol)
   Genes: g.207058.CDS.2439

7. Transketolase, EC 2.2.1.1
   alpha-D-Ribose 5-phosphate + D-xylulose 5-phosphate(2-) ⇌ Glyceraldehyde 3-phosphate + Sedoheptulose 7-phosphate  (cytosol)
   Genes: g.207058.CDS.2439

8. ATPSedoheptulose 7-phosphate 1-phosphotransferase, EC 2.7.1, 2.7.1.11
   ATP + Sedoheptulose 7-phosphate → ADP + H+ + Sedoheptulose 1,7-bisphosphate  (cytosol)
   Genes: g.207058.CDS.329 or g.207058.CDS.1733

9. 2-Deoxy-D-Ribose 1-Phosphate 1, 5-Phosphomutase Ec:5.4.2.7
   2-Deoxy-D-ribose 1-phosphate ⇌ 2-deoxy-D-ribose 5-phosphate(2-)  (cytosol)
   Genes: g.207058.CDS.761

10. beta-D-Glucose-6-phosphateNADP+ 1-oxoreductase, EC 1.1.1.363, 1.1.1.49
   beta-D-glucose 6-phosphate + NADP+ ⇌ 6-phospho-D-glucono-1,5-lactone + H+ + NADPH  (cytosol)
   Genes: g.207058.CDS.1129

11. Glucose 6-Phosphate Dehydrogenase, EC 1.1.1.363, 1.1.1.49
   D-Glucose 6-phosphate + NADP+ ⇌ 6-phospho-D-glucono-1,5-lactone + H+ + NADPH  (cytosol)
   Genes: g.207058.CDS.1129

12. 6-Phosphogluconolactonase, EC 3.1.1.31
   6-phospho-D-glucono-1,5-lactone + H2O → 6-Phospho-D-gluconate + H+  (cytosol)
   Genes: g.207058.CDS.1957

13. Phosphogluconate Dehydrogenase, EC 1.1.1.351, 1.1.1.44
   6-Phospho-D-gluconate + NADP+ → CO2 + NADPH + D-ribulose 5-phosphate(2-)  (cytosol)
   Genes: g.207058.CDS.1326

14. Ribulose 5-Phosphate 3-Epimerase, EC 5.1.3.1
   D-ribulose 5-phosphate(2-) ⇌ D-xylulose 5-phosphate(2-)  (cytosol)
   Genes: g.207058.CDS.1410 or g.207058.CDS.952

15. Ribose-5-Phosphate Isomerase, EC 5.3.1.6
   alpha-D-Ribose 5-phosphate ⇌ D-ribulose 5-phosphate(2-)  (cytosol)
   Genes: g.207058.CDS.2573

16. phosphogluconate dehydrogenase, NAD-dependent
   6-Phospho-D-gluconate + NAD+ → CO2 + NADH + D-ribulose 5-phosphate(2-)  (cytosol)
   Genes: g.207058.CDS.1326

17. Phosphopentomutase, EC 5.4.2, 5.4.2.2, 5.4.2.7
   alpha-D-Ribose 1-phosphate ⇌ alpha-D-Ribose 5-phosphate  (cytosol)
   Genes: g.207058.CDS.1134 or g.207058.CDS.761

18. Phosphoribosylpyrophosphate Synthetase, EC 2.7.6.1
   ATP + alpha-D-Ribose 5-phosphate ⇌ AMP + H+ + 5-Phospho-alpha-D-ribose 1-diphosphate  (cytosol)
   Genes: g.207058.CDS.2934

19. Ribokinase, EC 2.7.1.15
   ATP + D-ribose → ADP + H+ + alpha-D-Ribose 5-phosphate  (cytosol)
   Genes: g.207058.CDS.23

20. D-Ribulokinase
   ATP + D-ribulose → ADP + H+ + D-ribulose 5-phosphate(2-)  (cytosol)
   Genes: g.207058.CDS.2331

21. L-ribulokinase (L-ribulose), EC 2.7.1.16
   ATP + L-Ribulose → ADP + H+ + L-Ribulose 5-phosphate  (cytosol)
   Genes: g.207058.CDS.2331

22. Xylulokinase, EC 2.7.1.17
   ATP + D-xylulose → ADP + H+ + D-xylulose 5-phosphate(2-)  (cytosol)
   Genes: g.207058.CDS.1804

Genes: g.207058.CDS.23, g.207058.CDS.889, g.207058.CDS.2087, g.207058.CDS.3138, g.207058.CDS.1129, g.207058.CDS.1326, g.207058.CDS.329, g.207058.CDS.1733, g.207058.CDS.1957, g.207058.CDS.1134, g.207058.CDS.761, g.207058.CDS.2934, g.207058.CDS.2331, g.207058.CDS.1410, g.207058.CDS.952, g.207058.CDS.2573, g.207058.CDS.2502, g.207058.CDS.2439, g.207058.CDS.1804

Subsystem: Pentose phosphate pathway